# Cardiolipin Biosynthesis CL(22:6(4Z,7Z,10Z,13Z,16Z,19Z)/18:2(9Z,12Z)/18:1(9Z)/18:0) (SMP0705917)

Organism: Rattus norvegicus
Category: Metabolite Pathway / Metabolic
Propagated by homology from SMP02436

## Description
Cardiolipin (CL) is an important component of the inner mitochondrial membrane where it constitutes about 20% of the total lipid composition. It is essential for the optimal function of numerous enzymes that are involved in mitochondrial energy metabolism (Wikipedia). Cardiolipin biosynthesis occurs mainly in the mitochondria, but there also exists an alternative synthesis route for CDP-diacylglycerol that takes place in the endoplasmic reticulum. This second route may supplement this pathway. All membrane-localized enzymes are coloured dark green in the image. First, dihydroxyacetone phosphate (or glycerone phosphate) from glycolysis is used by the cytosolic enzyme glycerol-3-phosphate dehydrogenase [NAD(+)] to synthesize sn-glycerol 3-phosphate. Second, the mitochondrial outer membrane enzyme glycerol-3-phosphate acyltransferase esterifies an acyl-group to the sn-1 position of sn-glycerol 3-phosphate to form 1-acyl-sn-glycerol 3-phosphate (lysophosphatidic acid or LPA). Third, the enzyme 1-acyl-sn-glycerol-3-phosphate acyltransferase converts LPA into phosphatidic acid (PA or 1,2-diacyl-sn-glycerol 3-phosphate) by esterifying an acyl-group to the sn-2 position of the glycerol backbone. PA is then transferred to the inner mitochondrial membrane to continue cardiolipin synthesis. Fourth, magnesium-dependent phosphatidate cytidylyltransferase catalyzes the conversion of PA into CDP-diacylglycerol. Fifth, CDP-diacylglycerol--glycerol-3-phosphate 3-phosphatidyltransferase synthesizes phosphatidylglycerophosphate (PGP). Sixth, phosphatidylglycerophosphatase and protein-tyrosine phosphatase dephosphorylates PGP to form phosphatidylglycerol (PG). Last, cardiolipin synthase catalyzes the synthesis of cardiolipin by transferring a phosphatidyl group from a second CDP-diacylglycerol to PG. It requires a divalent metal cation cofactor.

## References
PMID 15057822, PMID 22673903, PMID 15489334, PMID 15632090